Cardiolipin Biosynthesis CL(i-12:0/i-12:0/i-18:0/i-18:0) (SMP0051290, PW052198)

Organism: Homo sapiens
Category: Disease

Description:
Cardiolipin (CL) is an important component of the inner mitochondrial membrane where it constitutes about 20% of the total lipid composition. It is essential for the optimal function of numerous enzymes that are involved in mitochondrial energy metabolism. (Wikipedia) Cardiolipin biosynthesis occurs mainly in the mitochondria, but there also exists an alternative synthesis route for CDP-diacylglycerol that takes place in the endoplasmic reticulum. This second route may supplement this pathway. All membrane-localized enzymes are coloured dark green in the image. First, dihydroxyacetone phosphate (or glycerone phosphate) from glycolysis is used by the cytosolic enzyme glycerol-3-phosphate dehydrogenase [NAD(+)] to synthesize sn-glycerol 3-phosphate. Second, the mitochondrial outer membrane enzyme glycerol-3-phosphate acyltransferase esterifies an acyl-group to the sn-1 position of sn-glycerol 3-phosphate to form 1-acyl-sn-glycerol 3-phosphate (lysophosphatidic acid or LPA). Third, the enzyme 1-acyl-sn-glycerol-3-phosphate acyltransferase converts LPA into phosphatidic acid (PA or 1,2-diacyl-sn-glycerol 3-phosphate) by esterifying an acyl-group to the sn-2 position of the glycerol backbone. PA is then transferred to the inner mitochondrial membrane to continue cardiolipin synthesis. Fourth, magnesium-dependent phosphatidate cytidylyltransferase catalyzes the conversion of PA into CDP-diacylglycerol. Fifth, CDP-diacylglycerol--glycerol-3-phosphate 3-phosphatidyltransferase synthesizes phosphatidylglycerophosphate (PGP). Sixth, phosphatidylglycerophosphatase and protein-tyrosine phosphatase dephosphorylates PGP to form phosphatidylglycerol (PG). Last, cardiolipin synthase catalyzes the synthesis of cardiolipin by transferring a phosphatidyl group from a second CDP-diacylglycerol to PG. It requires a divalent metal cation cofactor. Newly synthesized cardiolipins undergo remodeling, a process carried out by the enzyme tafazzin. A mutated tafazzin gene disrupts this post-synthetic remodeling and causes Barth syndrome (BTHS), an X-linked human disease (PMID: 16973164). BTHS patients seem to lack acyl specificity and consequently, many potential cardiolipin species can exist (PMID: 16226238).

Proteins:
Phosphatidate cytidylyltransferase 2 (CDS2, O95674); Cardiolipin synthase (CRLS1, Q9UJA2); CDP-diacylglycerol--glycerol-3-phosphate 3-phosphatidyltransferase, mitochondrial (PGS1, Q32NB8); Glycerol-3-phosphate acyltransferase 1, mitochondrial (GPAM, Q9HCL2); Glycerol-3-phosphate dehydrogenase [NAD(+)], cytoplasmic (GPD1, P21695); Phosphatidylglycerophosphatase and protein-tyrosine phosphatase 1 (PTPMT1, Q8WUK0); 1-acyl-sn-glycerol-3-phosphate acyltransferase epsilon (AGPAT5, Q9NUQ2)

Metabolites:
CDP-DG(i-12:0/i-12:0); CDP-DG(i-18:0/i-18:0); CL(i-12:0/i-12:0/i-18:0/i-18:0); Coenzyme A; Cytidine monophosphate; Cytidine triphosphate; Dihydroxyacetone phosphate; Glycerol 3-phosphate; Hydrogen Ion; Isododecanoyl-CoA; LPA(i-12:0/0:0); NAD; NADH; PA(i-12:0/i-12:0); PG(i-12:0/i-12:0); PGP(i-12:0/i-12:0); Phosphate; Pyrophosphate; Water

Reactions and transport:
1. NADH + Dihydroxyacetone phosphate + Hydrogen Ion => NAD + Glycerol 3-phosphate; catalysed by Glycerol-3-phosphate dehydrogenase [NAD(+)], cytoplasmic (GPD1)
2. Isododecanoyl-CoA + Glycerol 3-phosphate => Coenzyme A + LPA(i-12:0/0:0); catalysed by Glycerol-3-phosphate acyltransferase 1, mitochondrial (GPAM)
3. LPA(i-12:0/0:0) + Isododecanoyl-CoA => Coenzyme A + PA(i-12:0/i-12:0); catalysed by 1-acyl-sn-glycerol-3-phosphate acyltransferase epsilon (AGPAT5)
4. PA(i-12:0/i-12:0) + Cytidine triphosphate => Pyrophosphate + CDP-DG(i-12:0/i-12:0); catalysed by Phosphatidate cytidylyltransferase 2 (CDS2); EC 2.7.7.41
5. CDP-DG(i-12:0/i-12:0) + Glycerol 3-phosphate => Cytidine monophosphate + PGP(i-12:0/i-12:0); catalysed by CDP-diacylglycerol--glycerol-3-phosphate 3-phosphatidyltransferase, mitochondrial (PGS1); EC 2.7.8.5
6. Water + PGP(i-12:0/i-12:0) => PG(i-12:0/i-12:0) + Phosphate; catalysed by Phosphatidylglycerophosphatase and protein-tyrosine phosphatase 1 (PTPMT1)
7. PG(i-12:0/i-12:0) + CDP-DG(i-18:0/i-18:0) => Cytidine monophosphate + CL(i-12:0/i-12:0/i-18:0/i-18:0); catalysed by Cardiolipin synthase (CRLS1)

Linked pathways:
Glycolysis via Dihydroxyacetone phosphate

References:
PMID 16678169, PMID 21173190, PMID 22409430, PMID 18238778, PMID 16460752, PMID 24549054, PMID 7772607, PMID 14702039, PMID 17974005